Reactions with no subsystem in Acidobacterium capsulatum (strain ATCC 51196 / DSM 11244 / JCM 7670) (part 2 of 5)
Subsystem of Path2Models BMID000000141393, a genome-scale metabolic model of Acidobacterium capsulatum (strain ATCC 51196 / DSM 11244 / JCM 7670). It holds 717 reactions and 438 genes.

- H(+) + a 3-oxo-cis-Δ7-tetradecenoyl-[acp] + NADPH ⇌ a 3R-hydroxy cis Δ7-tetradecenoyl-[acp] + NADP(+) in the intracellular. MNXR20965_i (EC 1.1.1.100), encoded by MetaCyc_GKF4_3250_MONOMER.
- a 3R-hydroxy cis Δ7-tetradecenoyl-[acp] ⇌ a trans-Δ3-cis-Δ7-tetradecenoyl-[acp] + H2O in the intracellular. MNXR20966_i (EC 4.2.1.59), no gene assigned.
- H(+) + a trans-Δ3-cis-Δ7-tetradecenoyl-[acp] + NADPH ⇌ a cis-Δ7-tetradecenoyl-[acp] + NADP(+) in the intracellular. MNXR20967_i (EC 1.3.1.10), no gene assigned.
- a 3-oxo-cis-Δ9-hexadecenoyl-[acp] + CO(2) + holo-[acyl-carrier protein] ⇌ a cis-Δ7-tetradecenoyl-[acp] + a malonyl-[acp] in the intracellular. MNXR37316_i (EC 2.3.1.41), encoded by MetaCyc_GKF4_1740_MONOMER or MetaCyc_GKF4_2993_MONOMER.
- a palmitoyl-[acp] + a malonyl-[acp] ⇌ a 3-oxo-stearoyl-[acp] + CO(2) + holo-[acyl-carrier protein] in the intracellular. RXN3O-1803, encoded by MetaCyc_GKF4_1740_MONOMER or MetaCyc_GKF4_2993_MONOMER.
- H(+) + a palmitoyl-[acp] + malonyl-CoA ⇌ a 3-oxo-stearoyl-[acp] + CoA + CO(2) in the intracellular. MNXR63788_i (EC 2.3.1.41), encoded by MetaCyc_GKF4_1740_MONOMER or MetaCyc_GKF4_2993_MONOMER.
- H(+) + a hexanoyl-[acp] + malonyl-CoA ⇌ CoA + CO(2) + a 3-oxo-octanoyl-[acp] in the intracellular. MNXR63793_i (EC 2.3.1.41), encoded by MetaCyc_GKF4_1740_MONOMER or MetaCyc_GKF4_2993_MONOMER.
- H(+) + NADPH + a 3-oxo-octanoyl-[acp] ⇌ a (R)-3-hydroxyoctanoyl-[acp] + NADP(+) in the intracellular. MNXR23868_i (EC 1.1.1.100), no gene assigned.
- H2O + a trans oct-2-enoyl-[acp] ⇌ a (R)-3-hydroxyoctanoyl-[acp] in the intracellular. MNXR20007_i (EC 4.2.1.59), no gene assigned.
- H(+) + a 3-oxo-cis-vaccenoyl-[acp] + NADPH ⇌ a (R)-3-hydroxy-cis-vaccenoyl-[acp] + NADP(+) in the intracellular. MNXR23892_i (EC 1.1.1.100), no gene assigned.
- a (R)-3-hydroxy-cis-vaccenoyl-[acp] ⇌ a cis-vaccen-2-enoyl-[acp] + H2O in the intracellular. MNXR23893_i (EC 4.2.1.59), no gene assigned.
- H(+) + a cis-vaccen-2-enoyl-[acp] + NADPH ⇌ a cis-vaccenoyl-[acp] + NADP(+) in the intracellular. MNXR23894_i, no gene assigned.
- H(+) + cis-vaccenate + holo-[acyl-carrier protein] ⇌ a cis-vaccenoyl-[acp] + H2O in the intracellular. MNXR37890_i (EC 3.1.2.14), no gene assigned.
- H(+) + a cis,cis-delta13,25-3-oxo-C44:2-[acp] + NADPH ⇌ a cis,cis-delta13,25-3-hydroxyC44:2-[acp] + NADP(+) in the intracellular. MNXR64031_i (EC 1.1.1.100), encoded by MetaCyc_GKF4_3250_MONOMER.
- H(+) + a cis-delta19-3-oxo-C38:1-[acp] + NADPH ⇌ a cis-delta19-3-hydroxyC38:1-[acp] + NADP(+) in the intracellular. MNXR64012_i (EC 1.1.1.100), no gene assigned.
- H(+) + a cis-delta11-3-oxo-C30:1-[acp] + NADPH ⇌ a cis-delta11-3-hydroxyC30:1-[acp] + NADP(+) in the intracellular. MNXR64021_i (EC 1.1.1.100), no gene assigned.
- H(+) + a cis-delta9-3-oxo-C28:1-[acp] + NADPH ⇌ a cis-delta9-3-hydroxyC28:1-[acp] + NADP(+) in the intracellular. MNXR64035_i (EC 1.1.1.100), no gene assigned.
- H(+) + a cis,cis-delta17,29-3-oxo-C48:2-[acp] + NADPH ⇌ a cis,cis-delta17,29-3-hydroxyC48:2-[acp] + NADP(+) in the intracellular. MNXR64079_i (EC 1.1.1.100), encoded by MetaCyc_GKF4_3250_MONOMER.
- H(+) + a 3-oxo-glutaryl-[acp] methyl ester + NADPH ⇌ a 3R-hydroxyglutaryl-[acp] methyl ester + NADP(+) in the intracellular. MNXR21506_i (EC 1.1.1.100), no gene assigned.
- a 3R-hydroxyglutaryl-[acp] methyl ester ⇌ an enoylglutaryl-[acp] methyl ester + H2O in the intracellular. MNXR21507_i (EC 4.2.1.59), no gene assigned.
- H(+) + a 3-oxo-petroslinoyl-[acp] + NADPH ⇌ a (R)-3-hydroxypetroselinoyl-[acp] + NADP(+) in the intracellular. MNXR23888_i (EC 1.1.1.100), no gene assigned.
- a petrosel-2-enoyl-[acp] + H2O ⇌ a (R)-3-hydroxypetroselinoyl-[acp] in the intracellular. MNXR23889_i (EC 4.2.1.-), no gene assigned.
- H(+) + a cis-delta13-3-oxo-C32:1-[acp] + NADPH ⇌ a cis-delta13-3-hydroxyC32:1-[acp] + NADP(+) in the intracellular. MNXR64039_i (EC 1.1.1.100), no gene assigned.
- H(+) + a cis,cis-delta19,37-3-oxo-C56:2-[acp] + NADPH ⇌ a cis,cis-delta19,37-3-hydroxy-C56:2-[acp] + NADP(+) in the intracellular. MNXR64059_i (EC 1.1.1.100), encoded by MetaCyc_GKF4_3250_MONOMER.
- H(+) + a cis,cis-delta15,27-3-oxo-C46:2-[acp] + NADPH ⇌ a cis,cis-delta15,27-3-hydroxyC46:2-[acp] + NADP(+) in the intracellular. MNXR64065_i (EC 1.1.1.100), encoded by MetaCyc_GKF4_3250_MONOMER.
- H(+) + a cis,cis-delta9,27-3-oxo-C46:2-[acp] + NADPH ⇌ a cis,cis-delta9,27-3-hydroxyC46:2-[acp] + NADP(+) in the intracellular. MNXR64073_i (EC 1.1.1.100), encoded by MetaCyc_GKF4_3250_MONOMER.
- H(+) + a cis-delta7-3-oxo-C26:1-[acp] + NADPH ⇌ a cis-delta7-3-hydroxyC26:1-[acp] + NADP(+) in the intracellular. MNXR64052_i (EC 1.1.1.100), no gene assigned.
- H(+) + NADPH + a 3-oxo-myristoyl-[acp] ⇌ NADP(+) + an (3R)-3-hydroxymyristoyl-[acp] in the intracellular. MNXR23878_i (EC 1.1.1.100), no gene assigned.
- H2O + a trans tetradec-2-enoyl-[acp] ⇌ an (3R)-3-hydroxymyristoyl-[acp] in the intracellular. MNXR23879_i (EC 4.2.1.59), no gene assigned.
- H(+) + UDP-2,3-bis(3-hydroxytetradecanoyl)-D-glucosamine(2-) + holo-[acyl-carrier protein] ⇌ UDP-3-O-[(3R)-3-hydroxytetradecanoyl]-D-glucosamine(1-) + an (3R)-3-hydroxymyristoyl-[acp] in the intracellular. MNXR38093_i (EC 2.3.1.191), encoded by MetaCyc_GKF4_507_MONOMER or MetaCyc_GKF4_3406_MONOMER.
- UDP-N-acetyl-alpha-D-glucosamine(2-) + an (3R)-3-hydroxymyristoyl-[acp] ⇌ UDP-3-O-[(3R)-3-hydroxytetradecanoyl]-N-acetyl-alpha-D-glucosamine + holo-[acyl-carrier protein] in the intracellular. MNXR38095_i (EC 2.3.1.129), encoded by MetaCyc_GKF4_2587_MONOMER.
- H2O + a stearoyl-[acp] ⇌ H(+) + stearate + holo-[acyl-carrier protein] in the intracellular. MNXR63775_i (EC 3.1.2.14), no gene assigned.
- 1-palmitoyl-sn-glycerol 3-phosphate + a palmitoyl-[acp] ⇌ dipalmitoyl phosphatidate + holo-[acyl-carrier protein] in the intracellular. MNXR38007_i (EC 2.3.1.51), encoded by MetaCyc_GKF4_3311_MONOMER or MetaCyc_GKF4_3338_MONOMER.
- H(+) + a pimelyl-[acp] + L-alanine zwitterion ⇌ 8-amino-7-oxononanoic acid zwitterion + CO(2) + holo-[acyl-carrier protein] in the intracellular. MNXR37414_i (EC 2.3.1.47), encoded by MetaCyc_GKF4_1877_MONOMER.
- CO(2) + a 3-oxo-hexanoyl-[acp] + holo-[acyl-carrier protein] ⇌ a butyryl-[acp] + a malonyl-[acp] in the intracellular. MNXR37880_i (EC 2.3.1.41), encoded by MetaCyc_GKF4_1740_MONOMER or MetaCyc_GKF4_2993_MONOMER.
- H(+) + a butyryl-[acp] + malonyl-CoA ⇌ CoA + CO(2) + a 3-oxo-hexanoyl-[acp] in the intracellular. MNXR63792_i (EC 2.3.1.41), encoded by MetaCyc_GKF4_1740_MONOMER or MetaCyc_GKF4_2993_MONOMER.
- H2O + pyruvate + L-glutamine residue ⇌ CO(2) + an ubiquinol + acetate in the intracellular. MNXR62394_i (EC 1.2.5.1), encoded by MetaCyc_GKF4_351_MONOMER.
- (S)-dihydroorotate + L-glutamine residue ⇌ an ubiquinol + orotate in the intracellular. MNXR63948_i (EC 1.3.5.2, 1.3.99.11), encoded by MetaCyc_GKF4_2915_MONOMER.
- L-glutamine residue + sn-glycerol 3-phosphate(2-) ⇌ an ubiquinol + glycerone phosphate in the intracellular. MNXR63900_i (EC 1.1.5.3), encoded by MetaCyc_GKF4_821_MONOMER.
- beta-D-glucose + L-glutamine residue ⇌ an ubiquinol + D-glucono-1,5-lactone in the intracellular. MNXR61961_i (EC 1.1.5.2), no gene assigned.
- 2 a reduced c-type cytochrome + L-glutamine residue ⇌ an ubiquinol + 2 ferricytochrome c in the intracellular. MNXR61449_i (EC 1.10.2.2), encoded by MetaCyc_GKF4_2392_MONOMER.
- succinate(2-) + L-glutamine residue ⇌ an ubiquinol + fumarate(2-) in the intracellular. MNXR64189_i (EC 1.3.5.1), encoded by MetaCyc_GKF4_103_MONOMER.
- H(+) + NADH(2-) + L-glutamine residue ⇌ an ubiquinol + NAD(+) in the intracellular. MNXR63912_i (EC 1.6.5.3, 1.6.5.9), encoded by MetaCyc_GKF4_280_MONOMER or MetaCyc_GKF4_281_MONOMER or MetaCyc_GKF4_282_MONOMER or MetaCyc_GKF4_283_MONOMER or MetaCyc_GKF4_284_MONOMER or MetaCyc_GKF4_285_MONOMER or MetaCyc_GKF4_286_MONOMER or MetaCyc_GKF4_287_MONOMER or MetaCyc_GKF4_288_MONOMER or MetaCyc_GKF4_290_MONOMER or MetaCyc_GKF4_291_MONOMER or MetaCyc_GKF4_292_MONOMER or MetaCyc_GKF4_900_MONOMER or MetaCyc_GKF4_2418_MONOMER or MetaCyc_GKF4_2513_MONOMER or MetaCyc_GKF4_2514_MONOMER or MetaCyc_GKF4_2516_MONOMER or MetaCyc_GKF4_2517_MONOMER or MetaCyc_GKF4_2518_MONOMER or MetaCyc_GKF4_2519_MONOMER or MetaCyc_GKF4_2520_MONOMER or MetaCyc_GKF4_2521_MONOMER or MetaCyc_GKF4_2522_MONOMER or MetaCyc_GKF4_2523_MONOMER or MetaCyc_GKF4_2524_MONOMER or MetaCyc_GKF4_3403_MONOMER.
- 5 H(+) + NADH(2-) + L-glutamine residue ⇌ 4 H(+) + an ubiquinol + NAD(+) in the intracellular. MNXR62045_i (EC 1.6.5.3), encoded by MetaCyc_GKF4_280_MONOMER or MetaCyc_GKF4_281_MONOMER or MetaCyc_GKF4_282_MONOMER or MetaCyc_GKF4_283_MONOMER or MetaCyc_GKF4_284_MONOMER or MetaCyc_GKF4_285_MONOMER or MetaCyc_GKF4_286_MONOMER or MetaCyc_GKF4_287_MONOMER or MetaCyc_GKF4_288_MONOMER or MetaCyc_GKF4_290_MONOMER or MetaCyc_GKF4_291_MONOMER or MetaCyc_GKF4_292_MONOMER or MetaCyc_GKF4_900_MONOMER or MetaCyc_GKF4_2418_MONOMER or MetaCyc_GKF4_2513_MONOMER or MetaCyc_GKF4_2514_MONOMER or MetaCyc_GKF4_2516_MONOMER or MetaCyc_GKF4_2517_MONOMER or MetaCyc_GKF4_2518_MONOMER or MetaCyc_GKF4_2519_MONOMER or MetaCyc_GKF4_2520_MONOMER or MetaCyc_GKF4_2521_MONOMER or MetaCyc_GKF4_2522_MONOMER or MetaCyc_GKF4_2523_MONOMER or MetaCyc_GKF4_2524_MONOMER or MetaCyc_GKF4_3403_MONOMER.
- 4 H(+) + 2 H2O + 2 L-glutamine residue ⇌ 4 H(+) + 2 an ubiquinol + dioxygen in the intracellular. MNXR63906_i (EC 1.10.3.-), encoded by MetaCyc_GKF4_459_MONOMER or MetaCyc_GKF4_460_MONOMER.
- 5 H(+) + 2 H2O + 2 L-glutamine residue ⇌ 5 H(+) + 2 an ubiquinol + dioxygen in the intracellular. MNXR62587_i (EC 1.10.3.10, 1.10.3.11), encoded by MetaCyc_GKF4_459_MONOMER or MetaCyc_GKF4_460_MONOMER.
- H(+) + 2-iminoacetate + hydrogen peroxide ⇌ glycine + dioxygen in the intracellular. MNXR22261_i (EC 1.4.3.19), encoded by MetaCyc_GKF4_1752_MONOMER.
- 2 H2O + 4 ferricytochrome c ⇌ 4 a reduced c-type cytochrome + dioxygen in the intracellular. MNXR61914_i (EC 1.9.3.1), encoded by MetaCyc_GKF4_449_MONOMER or MetaCyc_GKF4_2388_MONOMER or MetaCyc_GKF4_2385_MONOMER or MetaCyc_GKF4_2386_MONOMER.
- H2O + 2 ferricytochrome c + hydroxylamine ⇌ 5 H(+) + nitrite + 2 a reduced c-type cytochrome in the intracellular. MNXR61976_i (EC 1.7.2.-), no gene assigned.
- a reduced c-type cytochrome + an oxidized cytochrome c554 ⇌ a reduced cytochrome c554 + ferricytochrome c in the intracellular. MNXR63084_i, no gene assigned.
- 3 H(+) + a reduced c-type cytochrome + nitric oxide ⇌ ferricytochrome c + hydroxylamine in the intracellular. MNXR63083_i (EC 1.7.2.-), no gene assigned.
- H2O + 2 ferricytochrome c + dinitrogen ⇌ 2 H(+) + 2 a reduced c-type cytochrome + dinitrogen oxide in the intracellular. MNXR62554_i (EC 1.7.2.4), no gene assigned.
- H2O + 2 ferricytochrome c + dinitrogen oxide ⇌ 2 H(+) + 2 a reduced c-type cytochrome + 2 nitric oxide in the intracellular. MNXR62050_i (EC 1.7.2.5), no gene assigned.
- 7 H(+) + nitrite + 6 a reduced c-type cytochrome ⇌ NH4(+) + 2 H2O + 6 ferricytochrome c in the intracellular. MNXR61471_i (EC 1.7.2.2), encoded by MetaCyc_GKF4_2965_MONOMER.
- H2O + nitric oxide + ferricytochrome c ⇌ 2 H(+) + nitrite + a reduced c-type cytochrome in the intracellular. MNXR62051_i (EC 1.7.2.1), encoded by MetaCyc_GKF4_2965_MONOMER.
- nitrite + ferricytochrome ⇌ nitrate + ferrocytochrome in the intracellular. MNXR62049_i (EC 1.9.6.1), no gene assigned.
- 7 H(+) + nitrite + 6 a reduced cytochrome c552 ⇌ 6 an oxidized cytochrome c552 + NH4(+) + 2 H2O in the intracellular. MNXR24220_i (EC 1.7.2.2), no gene assigned.
- 2 H(+) + carbamoyl phosphate(2-) + 2 ADP + phosphate ⇌ NH4(+) + 2 ATP + bicarbonate in the intracellular. R07641 (EC 6.3.4.16, 6.3.5.5), encoded by MetaCyc_GKF4_672_MONOMER or MetaCyc_GKF4_673_MONOMER.
- H(+) + ADP + phosphate + malonyl-CoA ⇌ acetyl-CoA(4-) + ATP + bicarbonate in the intracellular. MNXR61852_i (EC 6.4.1.2), encoded by MetaCyc_GKF4_128_MONOMER or MetaCyc_GKF4_2089_MONOMER or MetaCyc_GKF4_129_MONOMER or MetaCyc_GKF4_2218_MONOMER or MetaCyc_GKF4_2413_MONOMER.
- H(+) + a carboxylated-biotinylated [BCCP dimer] + ADP + phosphate ⇌ ATP + bicarbonate + a biotinylated [BCCP dimer] in the intracellular. MNXR20175_i (EC 6.3.4.14), encoded by MetaCyc_GKF4_2089_MONOMER.
- oxaloacetate + phosphate ⇌ bicarbonate + phosphoenolpyruvate in the intracellular. MNXR6776_i (EC 4.1.1.31), encoded by MetaCyc_GKF4_3013_MONOMER.
- H(+) + ADP + phosphate + (S)-methylmalonyl-CoA ⇌ ATP + bicarbonate + propanoyl-CoA in the intracellular. MNXR62080_i (EC 6.4.1.3), encoded by MetaCyc_GKF4_1775_MONOMER.
- CO(2) + reduced ferredoxin + propanoyl-CoA ⇌ CoA + 2-oxobutanoate + oxidized ferredoxin in the intracellular. MNXR61479_i (EC 1.2.7.2), encoded by MetaCyc_GKF4_324_MONOMER.
- CO(2) + 2 reduced ferredoxin + succinyl-CoA ⇌ CoA + 2 oxidized ferredoxin + 2-oxoglutarate in the intracellular. MNXR61480_i (EC 1.2.7.3), encoded by MetaCyc_GKF4_325_MONOMER.
- D-threo-isocitrate(3-) + NAD(+) ⇌ NADH(2-) + CO(2) + 2-oxoglutarate in the intracellular. MNXR3068_i (EC 1.1.1.286, 1.1.1.41), encoded by MetaCyc_GKF4_968_MONOMER or MetaCyc_GKF4_1431_MONOMER.
- D-threo-isocitrate(3-) + NADP(+) ⇌ CO(2) + 2-oxoglutarate + NADPH in the intracellular. MNXR3069_i (EC 1.1.1.42), encoded by MetaCyc_GKF4_968_MONOMER or MetaCyc_GKF4_89_MONOMER.
- 2 H(+) + a [2-oxoglutarate dehydrogenase E2 protein] N6-lipoyl-L-lysine + 2-oxoglutarate ⇌ a [2-oxoglutarate dehydrogenase E2 protein] N6-S-succinyldihydrolipoyl-L-lysine + CO(2) in the intracellular. MNXR19607_i (EC 1.2.4.2), encoded by MetaCyc_GKF4_50_MONOMER.
- H(+) + a [2-oxoglutarate dehydrogenase E2 protein] N6-dihydrolipoyl-L-lysine + succinyl-CoA ⇌ CoA + a [2-oxoglutarate dehydrogenase E2 protein] N6-S-succinyldihydrolipoyl-L-lysine in the intracellular. MNXR63852_i (EC 2.3.1.61), no gene assigned.
- H(+) + pyruvate + a [pyruvate dehydrogenase E2 protein] N6-lipoyl-L-lysine ⇌ CO(2) + a [pyruvate dehydrogenase E2 protein] N6-S-acetyldihydrolipoyl-L-lysine in the intracellular. MNXR24112_i (EC 1.2.4.1), encoded by MetaCyc_GKF4_351_MONOMER or MetaCyc_GKF4_3101_MONOMER.
- Thiamine diphosphate + a [pyruvate dehydrogenase E2 protein] N6-S-acetyldihydrolipoyl-L-lysine ⇌ a [pyruvate dehydrogenase E2 protein] N6-lipoyl-L-lysine + 2-Hydroxyethyl-ThPP in the intracellular. MNXR62612_i, encoded by MetaCyc_GKF4_351_MONOMER or MetaCyc_GKF4_3101_MONOMER.
- H(+) + NADH(2-) + a [pyruvate dehydrogenase E2 protein] N6-lipoyl-L-lysine ⇌ a [pyruvate dehydrogenase E2 protein] N6-dihydrolipoyl-L-lysine + NAD(+) in the intracellular. MNXR24110_i (EC 1.8.1.4), encoded by MetaCyc_GKF4_351_MONOMER or MetaCyc_GKF4_2803_MONOMER.
- CoA + a [pyruvate dehydrogenase E2 protein] N6-S-acetyldihydrolipoyl-L-lysine ⇌ a [pyruvate dehydrogenase E2 protein] N6-dihydrolipoyl-L-lysine + acetyl-CoA(4-) in the intracellular. MNXR24111_i (EC 2.3.1.12), encoded by MetaCyc_GKF4_351_MONOMER or MetaCyc_GKF4_2306_MONOMER.
- a biotinylated [BCCP dimer] + malonyl-CoA ⇌ a carboxylated-biotinylated [BCCP dimer] + acetyl-CoA(4-) in the intracellular. MNXR63875_i (EC 6.4.1.2), encoded by MetaCyc_GKF4_129_MONOMER or MetaCyc_GKF4_2218_MONOMER or MetaCyc_GKF4_2413_MONOMER.
- 3 H(+) + acetyl-CoA(4-) + 3-hydroxyadipyl-CoA ⇌ CoA + 2-[(1R,6S)-1,6-dihydroxycyclohexa-2,4-dien-1-yl]acetyl-coA + 2 H2O in the intracellular. MNXR55229_i, encoded by MetaCyc_GKF4_1626_MONOMER.
- CoA + 3-oxo-5,6-dehydrosuberyl-CoA ⇌ acetyl-CoA(4-) + 2,3-dehydroadipyl-CoA in the intracellular. MNXR63950_i (EC 2.3.1.16, 2.3.1.n11), encoded by MetaCyc_GKF4_2261_MONOMER.
- H2O + 2,3-dehydroadipyl-CoA ⇌ 3-hydroxyadipyl-CoA in the intracellular. MNXR63951_i (EC 4.2.1.17), encoded by MetaCyc_GKF4_1626_MONOMER.
- CoA + 3-oxoadipyl-CoA(5-) ⇌ acetyl-CoA(4-) + succinyl-CoA in the intracellular. MNXR63213_i (EC 2.3.1.174), encoded by MetaCyc_GKF4_2261_MONOMER.
- acetoacetate + succinyl-CoA ⇌ succinate(2-) + acetoacetyl-CoA in the intracellular. MNXR64155_i (EC 2.8.3.5), encoded by MetaCyc_GKF4_909_MONOMER or MetaCyc_GKF4_911_MONOMER.
- acetoacetate + butanoyl-CoA ⇌ butyrate + acetoacetyl-CoA in the intracellular. MNXR61623_i (EC 2.8.3.9), no gene assigned.
- CoA + acetoacetyl-CoA ⇌ 2 acetyl-CoA(4-) in the intracellular. MNXR61851_i (EC 2.3.1.9), encoded by MetaCyc_GKF4_2261_MONOMER.
- CoA + 2-methylacetoacetyl-CoA(4-) ⇌ acetyl-CoA(4-) + propanoyl-CoA in the intracellular. MNXR62028_i (EC 2.3.1.9), encoded by MetaCyc_GKF4_2261_MONOMER.
- CoA + β-ketovaleryl-CoA ⇌ acetyl-CoA(4-) + propanoyl-CoA in the intracellular. MNXR62625_i (EC 2.3.1.9), encoded by MetaCyc_GKF4_2261_MONOMER.
- H(+) + NADH(2-) + propanoyl-CoA ⇌ CoA + NAD(+) + propanal in the intracellular. MNXR62675_i (EC 1.2.1.-), no gene assigned.
- H(+) + NADH(2-) + a trans-octadec-2-enoyl-[acp] ⇌ a stearoyl-[acp] + NAD(+) in the intracellular. MNXR23934_i (EC 1.3.1.9), no gene assigned.
- H(+) + NADH(2-) + a trans hex-2-enoyl-[acp] ⇌ a hexanoyl-[acp] + NAD(+) in the intracellular. MNXR23949_i (EC 1.3.1.9), no gene assigned.
- H(+) + NADH(2-) + a trans dodec-2-enoyl-[acp] ⇌ a dodecanoyl-[acp] + NAD(+) in the intracellular. MNXR23952_i (EC 1.3.1.9), no gene assigned.
- H(+) + a dodecanoyl-[acp] + malonyl-CoA ⇌ CoA + CO(2) + a 3-oxo-myristoyl-[acp] in the intracellular. MNXR63796_i (EC 2.3.1.41), encoded by MetaCyc_GKF4_1740_MONOMER or MetaCyc_GKF4_2993_MONOMER.
- (S)-3-methyl-2-oxovalerate + an [apo BCAA dehydrogenase E2 protein] N6-lipoyl-L-lysine ⇌ [lipoamide acyltransferase] N6-S-[2-methylbutanoyl]dihydrolipoyl-L-lysine + CO(2) in the intracellular. MNXR20554_i (EC 1.2.4.4), no gene assigned.
- 2-methylbutanoyl-CoA + an [apo BCAA dehydrogenase E2 protein] N6-dihydrolipoyl-L-lysine ⇌ [lipoamide acyltransferase] N6-S-[2-methylbutanoyl]dihydrolipoyl-L-lysine + CoA in the intracellular. MNXR37192_i (EC 2.3.1.168), no gene assigned.
- CoA + (S)-3-methyl-2-oxovalerate + NAD(+) ⇌ NADH(2-) + CO(2) + 2-methylbutanoyl-CoA in the intracellular. (S)-3-methyl-2-oxopentanoate:NAD+ 2-oxidoreductase (CoA-methylbutanoylating) (EC 1.2.1.-, 1.2.1.25), encoded by MetaCyc_GKF4_2803_MONOMER.
- an oxidized electron-transfer flavoprotein + 2-methylbutanoyl-CoA ⇌ a reduced electron-transfer flavoprotein + 2-methylbut-2-enoyl-CoA in the intracellular. MNXR36760_i (EC 1.3.8.5), no gene assigned.
- an oxidized electron-transfer flavoprotein + glutaryl-CoA(5-) ⇌ a reduced electron-transfer flavoprotein + trans-glutaconyl-CoA in the intracellular. MNXR20413_i (EC 1.3.8.-), encoded by MetaCyc_GKF4_173_MONOMER.
- CO(2) + crotonoyl-CoA(4-) + a reduced electron-transfer flavoprotein ⇌ an oxidized electron-transfer flavoprotein + glutaryl-CoA(5-) in the intracellular. MNXR20414_i (EC 1.3.8.6), encoded by MetaCyc_GKF4_173_MONOMER.
- an oxidized electron-transfer flavoprotein + decanoyl-CoA ⇌ a reduced electron-transfer flavoprotein + trans-dec-2-enoyl-CoA in the intracellular. MNXR63112_i (EC 1.3.8.7), encoded by MetaCyc_GKF4_1003_MONOMER or MetaCyc_GKF4_2347_MONOMER.
- an oxidized electron-transfer flavoprotein + a medium-chain 2,3,4-saturated fatty acyl CoA ⇌ a reduced electron-transfer flavoprotein + a medium-chain trans-2,3-dehydroacyl-CoA in the intracellular. MNXR62459_i (EC 1.3.8.7), encoded by MetaCyc_GKF4_1003_MONOMER or MetaCyc_GKF4_2347_MONOMER.
- an oxidized electron-transfer flavoprotein + a 2,3,4-saturated fatty acyl CoA ⇌ a reduced electron-transfer flavoprotein + a trans-2-enoyl-CoA in the intracellular. MNXR61857_i (EC 1.3.8.-), encoded by MetaCyc_GKF4_1003_MONOMER or MetaCyc_GKF4_2347_MONOMER.
- crotonoyl-CoA(4-) + a reduced electron-transfer flavoprotein ⇌ an oxidized electron-transfer flavoprotein + butanoyl-CoA in the intracellular. MNXR20180_i (EC 1.3.8.1), no gene assigned.
- H2O + a trans-2-enoyl-CoA ⇌ a (3S)-3-hydroxyacyl-CoA in the intracellular. MNXR20333_i (EC 4.2.1.17, 4.2.1.74), encoded by MetaCyc_GKF4_1626_MONOMER.
- a (3R)-3-hydroxyacyl-CoA ⇌ a (3S)-3-hydroxyacyl-CoA in the intracellular. MNXR20609_i (EC 5.1.2.3), encoded by MetaCyc_GKF4_1025_MONOMER.
- H(+) + NADH(2-) + 3-oxo-fatty acyl-CoA(4-) ⇌ a (3S)-3-hydroxyacyl-CoA + NAD(+) in the intracellular. MNXR61444_i (EC 1.1.1.211, 1.1.1.35), encoded by MetaCyc_GKF4_1025_MONOMER.
- H(+) + NADH(2-) + a trans-2-enoyl-[acyl-carrier protein] ⇌ NAD(+) + acyl-[acyl-carrier protein] in the intracellular. acyl-[acyl-carrier-protein]:NAD+ oxidoreductase (EC 1.3.1.9), encoded by MetaCyc_GKF4_991_MONOMER.
- acyl-[acyl-carrier protein] + a reduced flavodoxin + dioxygen ⇌ a 7-hydroxy-long-chain acyl-[acp]: + an oxidized flavodoxin + H2O in the intracellular. RXN-13835, no gene assigned.
- 7-oxoheptanoyl-[acyl-carrier-protein]: + an oxidized flavodoxin + H2O ⇌ a pimelyl-[acp] + a reduced flavodoxin + H(+) in the intracellular. RXN-13837, no gene assigned.
- acyl-[acyl-carrier protein] + 2 a reduced flavodoxin + 3 dioxygen ⇌ a pimelyl-[acp] + an n-alkanal + 2 an oxidized flavodoxin + 3 H2O + H(+) in the intracellular. RXN-13834, no gene assigned.
- a 7,8-dihydroxy-long-chain acyl-[acp]: + dioxygen + a reduced flavodoxin ⇌ 7-oxoheptanoyl-[acyl-carrier-protein]: + an n-alkanal + 2 H2O + an oxidized flavodoxin in the intracellular. RXN-13991, no gene assigned.
- a 7-hydroxy-long-chain acyl-[acp]: + a reduced flavodoxin + dioxygen ⇌ a 7,8-dihydroxy-long-chain acyl-[acp]: + an oxidized flavodoxin + H2O in the intracellular. RXN-13836, no gene assigned.
- H2O + dATP + an oxidized flavodoxin ⇌ ATP + a reduced flavodoxin in the intracellular. MNXR24365_i, no gene assigned.
- H2O + dGTP(3-) + an oxidized flavodoxin ⇌ a reduced flavodoxin + GTP in the intracellular. MNXR24366_i, no gene assigned.
- H(+) + NADH(2-) + 3-dehydro-2-deoxy-D-gluconate ⇌ 2-deoxy-D-gluconate + NAD(+) in the intracellular. R04049 (EC 1.1.1.125), encoded by MetaCyc_GKF4_2414_MONOMER.
- H(+) + NADH(2-) + 2-methylacetoacetyl-CoA(4-) ⇌ 2-methyl-3-hydroxybutyryl-CoA + NAD(+) in the intracellular. MNXR61443_i (EC 1.1.1.178), encoded by MetaCyc_GKF4_3233_MONOMER.
- H2O + 2-methylbut-2-enoyl-CoA ⇌ 2-methyl-3-hydroxybutyryl-CoA in the intracellular. MNXR64201_i (EC 4.2.1.17), encoded by MetaCyc_GKF4_1626_MONOMER.
- 3 H(+) + 2 NADH(2-) + L-histidine zwitterion ⇌ L-histidinol(1+) + H2O + 2 NAD(+) in the intracellular. L-Histidinol:NAD+ oxidoreductase (EC 1.1.1.23), encoded by MetaCyc_GKF4_2292_MONOMER.
- NAD(+) ⇌ cyclic ADP-ribose: C15H20N5O13P2 + nicotinamide in the intracellular. RXN-13872, no gene assigned.
- cyclic ADP-ribose: C15H20N5O13P2 + H2O ⇌ ADP-D-ribose + H(+) in the intracellular. RXN-13873, no gene assigned.
- 5,6,7,8-tetrahydrobiopterin + NAD(+) ⇌ H(+) + NADH(2-) + 7,8-dihydrobiopterin in the intracellular. MNXR37719_i (EC 1.5.1.-), no gene assigned.
- 4a-hydroxytetrahydrobiopterin ⇌ H2O + 7,8-dihydrobiopterin in the intracellular. MNXR37718_i (EC 4.2.1.96), encoded by MetaCyc_GKF4_1030_MONOMER.
- H(+) + NADH(2-) + 2-methylbutanal ⇌ 2-methylbutan-1-ol + NAD(+) in the intracellular. MNXR22908_i (EC 1.1.1.1), encoded by MetaCyc_GKF4_3439_MONOMER.
- H2O + D-glyceraldehyde 3-phosphate + NAD(+) ⇌ 2 H(+) + NADH(2-) + 3-phospho-D-glycerate in the intracellular. MNXR22555_i (EC 1.2.1.3), encoded by MetaCyc_GKF4_1295_MONOMER or MetaCyc_GKF4_1653_MONOMER or MetaCyc_GKF4_1838_MONOMER or MetaCyc_GKF4_2254_MONOMER or MetaCyc_GKF4_3429_MONOMER.
- H2O + NAD(+) + 3-dimethylsulfoniopropionaldehyde ⇌ 2 H(+) + NADH(2-) + S,S-dimethyl-beta-propiothetin in the intracellular. MNXR24001_i (EC 1.2.1.3), encoded by MetaCyc_GKF4_1295_MONOMER or MetaCyc_GKF4_1653_MONOMER or MetaCyc_GKF4_1838_MONOMER or MetaCyc_GKF4_2254_MONOMER or MetaCyc_GKF4_3429_MONOMER.
- H(+) + NADH(2-) + oxalatosuccinate(3-) ⇌ D-threo-isocitrate(3-) + NAD(+) in the intracellular. MNXR5767_i (EC 1.1.1.-, 1.1.1.41), encoded by MetaCyc_GKF4_968_MONOMER.
- H2O + cis-aconitate(3-) ⇌ D-threo-isocitrate(3-) in the intracellular. MNXR444_i (EC 4.2.1.3), encoded by MetaCyc_GKF4_1980_MONOMER.
- citrate ⇌ D-threo-isocitrate(3-) in the intracellular. RXN-14047, encoded by MetaCyc_GKF4_1980_MONOMER.
- H(+) + oxalatosuccinate(3-) + NADPH ⇌ D-threo-isocitrate(3-) + NADP(+) in the intracellular. MNXR5632_i (EC 1.1.1.-, 1.1.1.42), encoded by MetaCyc_GKF4_968_MONOMER or MetaCyc_GKF4_89_MONOMER.
- H(+) + a 3-oxo-cis-Δ5-dodecenoyl-[acp] + NADPH ⇌ a 3R-hydroxy cis Δ5-dodecenoyl-[acp] + NADP(+) in the intracellular. MNXR24130_i (EC 1.1.1.100), encoded by MetaCyc_GKF4_3250_MONOMER.
- a trans-Δ3-cis-Δ5-dodecenoyl-[acp] + H2O ⇌ a 3R-hydroxy cis Δ5-dodecenoyl-[acp] in the intracellular. MNXR24131_i (EC 4.2.1.59), no gene assigned.
- H(+) + a cis,cis-delta13,31-3-oxo-C50:2-[acp] + NADPH ⇌ a cis,cis-delta13,31-3-hydroxy C50:2-[acp] + NADP(+) in the intracellular. MNXR64011_i (EC 1.1.1.100), encoded by MetaCyc_GKF4_3250_MONOMER.
- H(+) + a cis,cis-delta9,21-3-oxo-C40:2-[acp] + NADPH ⇌ a cis,cis-delta9,21-3-hydroxyC40:2-[acp] + NADP(+) in the intracellular. MNXR64037_i (EC 1.1.1.100), encoded by MetaCyc_GKF4_3250_MONOMER.
- H(+) + NADPH + a 3-oxo-decanoyl-[acp] ⇌ NADP(+) + an (R)-3-hydroxydecanoyl-[acp] in the intracellular. MNXR23871_i (EC 1.1.1.100), no gene assigned.
- H2O + a trans-Δ2-decenoyl-[acp] ⇌ an (R)-3-hydroxydecanoyl-[acp] in the intracellular. MNXR20342_i (EC 4.2.1.59), no gene assigned.
- H(+) + a cis,cis-delta17,35-3-oxo-C54:2-[acp] + NADPH ⇌ a cis,cis-delta17,35-3-hydroxyC54:2-[acp] + NADP(+) in the intracellular. MNXR64025_i (EC 1.1.1.100), encoded by MetaCyc_GKF4_3250_MONOMER.
- H(+) + a cis,cis-delta5,17-3-oxo-C36:2-[acp] + NADPH ⇌ a cis,cis-delta5,17-3-hydroxyC36:2[acp] + NADP(+) in the intracellular. MNXR64058_i (EC 1.1.1.100), encoded by MetaCyc_GKF4_3250_MONOMER.
- H(+) + NADPH + 5-dehydro-D-gluconate ⇌ D-gluconate + NADP(+) in the intracellular. D-Gluconate:NADP+ 5-oxidoreductase (EC 1.1.1.69), encoded by MetaCyc_GKF4_1105_MONOMER.
- H(+) + a cis,cis-delta11,23-3-oxo-C42:2-[acp] + NADPH ⇌ a cis,cis-delta11,23-3-hydroxyC42:2-[acp] + NADP(+) in the intracellular. MNXR64075_i (EC 1.1.1.100), encoded by MetaCyc_GKF4_3250_MONOMER.
- H(+) + mercury(0) + NADP(+) ⇌ Hg(2+) + NADPH in the intracellular. Hg:NADP+ oxidoreductase (EC 1.16.1.1), encoded by MetaCyc_GKF4_2675_MONOMER.
- H(+) + phenylmercury acetate ⇌ Hg(2+) + benzene + acetate in the intracellular. MNXR20754_i (EC 4.99.1.2), no gene assigned.
- H(+) + thioredoxin + trioxidosulfanidosulfate(1-) + O-acetyl-L-serine zwitterion ⇌ thioredoxin disulfide + acetate + L-cysteine zwitterion + HSO(3)(-) in the intracellular. O3-acetyl-L-serine:thiosulfate 2-amino-2-carboxyethyltransferase (reducing, L-cysteine-forming) (EC 2.5.1.47, 2.5.1.49, 4.2.99.8), encoded by ACP_1007 or ACP_2729 or ACP_2892.
- citrate ⇌ acetate + oxaloacetate in the intracellular. citrate oxaloacetate-lyase (forming acetate from the pro-S carboxymethyl group of citrate) (EC 4.1.3.6), encoded by ACP_1789.
- H2O + N-acetyl-9-O-acetylneuraminate ⇌ H(+) + acetate + N-acetylneuraminate in the intracellular. MNXR62832_i (EC 3.1.1.53), encoded by MetaCyc_GKF4_326_MONOMER.
- H2O + N-acetyl-4-O-acetylneuraminate ⇌ H(+) + acetate + N-acetylneuraminate in the intracellular. MNXR62831_i (EC 3.1.1.53), no gene assigned.
- H2O + acetylxylan ⇌ acetate + xylan in the intracellular. MNXR36842_i (EC 3.1.1.72), encoded by MetaCyc_GKF4_3015_MONOMER.
- H2O + xylan ⇌ alpha-D-xylose in the intracellular. MNXR37949_i (EC 3.2.1.177), encoded by MetaCyc_GKF4_858_MONOMER or MetaCyc_GKF4_1605_MONOMER.
- beta-D-glucose + alpha-D-xylose ⇌ isoprimeverose + H2O in the intracellular. MNXR22119_i (EC 3.2.1.177), encoded by MetaCyc_GKF4_858_MONOMER or MetaCyc_GKF4_1605_MONOMER.
- a sophorosyloxyfatty acid O(6'')-acetate: + H2O ⇌ a sophorosyloxyfatty acid: + acetate + H(+) in the intracellular. RXN-13890, encoded by MetaCyc_GKF4_2137_MONOMER.
- H2O + 13-[O(2')-β-D-glucopyranosyl-β-D-glucopyranosyloxy]docosanoate O(6'')-acetate ⇌ H(+) + acetate + 13-[O(2')-β-D-glucopyranosyl-β-D-glucopyranosyloxy]docosanoate in the intracellular. MNXR61934_i (EC 3.1.1.6), no gene assigned.
- a sophorosyloxyfatty acid 6',6''-diacetate: + H2O ⇌ a sophorosyloxyfatty acid O(6'')-acetate: + acetate + H(+) in the intracellular. RXN-13889, encoded by MetaCyc_GKF4_2137_MONOMER.
- H2O + 13-sophorosyloxydocosanoate 6',6''-diacetate ⇌ H(+) + acetate + 13-[O(2')-β-D-glucopyranosyl-β-D-glucopyranosyloxy]docosanoate O(6'')-acetate in the intracellular. MNXR61935_i (EC 3.1.1.6), no gene assigned.